One subsystem of bin39.fa_assembly.RAST.mdl (vicru93/Community-scale-metabolic-modelling-in-AD), a genome-scale metabolic model of an organism or community that the file does not name: 15 reactions and 46 genes.
The model file names no subsystems; reactions are grouped by the subsystem or pathway that their identifiers have in BiGG, VMH, KEGG or MetaCyc, so a group may be only a fragment of its pathway.

1. ATP:D-ribose 5-phosphotransferase, EC 2.7.1.15
   ATP + D-Ribose -> ADP + H+ + ribose-5-phosphate  (cytosol)
   Genes: bin39.fa_assembly.RAST.CDS.2455 and bin39.fa_assembly.RAST.CDS.67 and bin39.fa_assembly.RAST.CDS.2455_mRNA and bin39.fa_assembly.RAST.CDS.962_mRNA and bin39.fa_assembly.RAST.CDS.67_mRNA and bin39.fa_assembly.RAST.CDS.962

2. D-ribose-5-phosphate aldose-ketose-isomerase, EC 5.3.1.6
   ribose-5-phosphate <-> D-Ribulose5-phosphate  (cytosol)
   Genes: bin39.fa_assembly.RAST.CDS.1066 and bin39.fa_assembly.RAST.CDS.1066_mRNA

3. D-Ribulose-5-phosphate 3-epimerase, EC 5.1.3.1
   D-Ribulose5-phosphate <-> D-Xylulose5-phosphate  (cytosol)
   Genes: bin39.fa_assembly.RAST.CDS.181_mRNA and bin39.fa_assembly.RAST.CDS.181

4. Sedoheptulose-7-phosphate:D-glyceraldehyde-3-phosphate glycolaldehyde transferase, EC 2.2.1.1
   Glyceraldehyde3-phosphate + Sedoheptulose7-phosphate <-> ribose-5-phosphate + D-Xylulose5-phosphate  (cytosol)
   Genes: (bin39.fa_assembly.RAST.CDS.3059 and bin39.fa_assembly.RAST.CDS.905_mRNA and bin39.fa_assembly.RAST.CDS.59 and bin39.fa_assembly.RAST.CDS.905 and bin39.fa_assembly.RAST.CDS.59_mRNA and bin39.fa_assembly.RAST.CDS.3059_mRNA) or (bin39.fa_assembly.RAST.CDS.904_mRNA and bin39.fa_assembly.RAST.CDS.58 and bin39.fa_assembly.RAST.CDS.3060_mRNA and bin39.fa_assembly.RAST.CDS.904 and bin39.fa_assembly.RAST.CDS.58_mRNA and bin39.fa_assembly.RAST.CDS.3060)

5. ATP:D-ribose-5-phosphate diphosphotransferase, EC 2.7.6.1
   ATP + ribose-5-phosphate <-> AMP + H+ + PRPP  (cytosol)
   Genes: bin39.fa_assembly.RAST.CDS.2430_mRNA and bin39.fa_assembly.RAST.CDS.2430

6. D-Ribose 1,5-phosphomutase, EC 5.4.2.2, 5.4.2.7
   Ribose 1-phosphate <-> ribose-5-phosphate  (cytosol)
   Genes: bin39.fa_assembly.RAST.CDS.2444 and bin39.fa_assembly.RAST.CDS.2444_mRNA

7. ATP:2-dehydro-3-deoxy-D-gluconate 6-phosphotransferase, EC 2.7.1.45, 2.7.1.178
   ATP + 2-keto-3-deoxygluconate -> ADP + H+ + 2-Keto-3-deoxy-6-phosphogluconate  (cytosol)
   Genes: (bin39.fa_assembly.RAST.CDS.2785 and bin39.fa_assembly.RAST.CDS.2785_mRNA) or (bin39.fa_assembly.RAST.CDS.1062 and bin39.fa_assembly.RAST.CDS.1062_mRNA and bin39.fa_assembly.RAST.CDS.285 and bin39.fa_assembly.RAST.CDS.285_mRNA)

8. 2-dehydro-3-deoxy-D-gluconate-6-phosphate D-glyceraldehyde-3-phosphate-lyase, EC 4.1.2.14, 4.1.2.-
   2-Keto-3-deoxy-6-phosphogluconate -> Pyruvate + Glyceraldehyde3-phosphate  (cytosol)
   Genes: bin39.fa_assembly.RAST.CDS.284 and bin39.fa_assembly.RAST.CDS.286

9. 2-dehydro-3-deoxy-D-gluconate D-glyceraldehyde-lyase (pyruvate-forming), EC 4.1.2.51, 4.1.2.-
   2-keto-3-deoxygluconate <-> Pyruvate + D-Glyceraldehyde  (cytosol)
   Genes: bin39.fa_assembly.RAST.CDS.284 and bin39.fa_assembly.RAST.CDS.286

10. sedoheptulose-7-phosphate:D-glyceraldehyde-3-phosphate glyceronetransferase, EC 2.2.1.2
   Glyceraldehyde3-phosphate + Sedoheptulose7-phosphate <-> D-fructose-6-phosphate + D-Erythrose4-phosphate  (cytosol)
   Genes: bin39.fa_assembly.RAST.CDS.153_mRNA and bin39.fa_assembly.RAST.CDS.2047 and bin39.fa_assembly.RAST.CDS.2047_mRNA and bin39.fa_assembly.RAST.CDS.153

11. 2-deoxy-D-ribose-5-phosphate acetaldehyde-lyase (D-glyceraldehyde-3-phosphate-forming), EC 4.1.2.4
   deoxyribose-5-phosphate <-> Acetaldehyde + Glyceraldehyde3-phosphate  (cytosol)
   Genes: bin39.fa_assembly.RAST.CDS.2098 and bin39.fa_assembly.RAST.CDS.2098_mRNA

12. ATP:(R)-glycerate 2-phosphotransferase, EC 2.7.1.-, 2.7.1.31, 2.7.1.165
   ATP + Glycerate -> ADP + H+ + 2-Phospho-D-glycerate  (cytosol)
   Genes: bin39.fa_assembly.RAST.CDS.68_mRNA and bin39.fa_assembly.RAST.CDS.68

13. 2-Deoxy-D-ribose 1-phosphate 1,5-phosphomutase, EC 5.4.2.7
   deoxyribose-1-phosphate <-> deoxyribose-5-phosphate  (cytosol)
   Genes: bin39.fa_assembly.RAST.CDS.2444 and bin39.fa_assembly.RAST.CDS.2444_mRNA

14. Deoxyribokinase, EC 2.7.1.15
   ADP + H+ + deoxyribose-5-phosphate <-> ATP + Thyminose  (cytosol)
   Genes: bin39.fa_assembly.RAST.CDS.2455 and bin39.fa_assembly.RAST.CDS.67 and bin39.fa_assembly.RAST.CDS.2455_mRNA and bin39.fa_assembly.RAST.CDS.962_mRNA and bin39.fa_assembly.RAST.CDS.67_mRNA and bin39.fa_assembly.RAST.CDS.962

15. 6-Phospho-D-gluconate:NADP+ 2-oxidoreductase (decarboxylating), EC 1.1.1.44, 1.1.1.351
   NADP + 6-Phospho-D-gluconate -> NADPH + CO2 + D-Ribulose5-phosphate  (cytosol)
   Genes: bin39.fa_assembly.RAST.CDS.1755 and bin39.fa_assembly.RAST.CDS.925 and bin39.fa_assembly.RAST.CDS.1755_mRNA and bin39.fa_assembly.RAST.CDS.925_mRNA

Subsystem: Pentose phosphate pathway